Alanine and aspartate metabolism in Prevotella pallens ATCC 700821
Subsystem of Prevotella_pallens_ATCC_700821 (opencobra/cobratoolbox), a genome-scale metabolic model of Prevotella pallens ATCC 700821. It holds 5 reactions and 6 genes.

reaction | equation | compartment | EC | gene rule | PMID
alanine racemase | L-alanine ⇌ D-alanine | cytosol | 5.1.1.1 | 997353.4.peg.712 | -
D-alanine--D-alanine ligase (EC 6.3.2.4) | ATP + 2 D-alanine → H+ + ADP + phosphate + D-Alanyl-D-alanine | cytosol | - | unknown gene | -
N-Acetyl-L-aspartate amidohydrolase | H2O + N-acetyl-L-aspartate(2-) → acetate + L-aspartate(1-) | cytosol | 3.5.1.14, 3.5.1.15 | g.28900.CDS.974 | -
L-aspartase | L-aspartate(1-) → Ammonium + Fumarate | cytosol | 4.3.1.1 | 997353.4.peg.1164 or 997353.4.peg.1165 | -
L-Asparagine amidohydrolase Alanine and aspartate metabolism / Cyanoamino acid metabolism / Nitrogen metabolism EC:3.5.1.1 EC:3.5.1.38 | H2O + L-asparagine → Ammonium + L-aspartate(1-) | cytosol | - | 997353.4.peg.1458 or 997353.4.peg.557 | -

Genes: 997353.4.peg.712, 997353.4.peg.1164, 997353.4.peg.1165, g.28900.CDS.974, 997353.4.peg.1458, 997353.4.peg.557